One subsystem of Gut microbiome atlas model msp_0028, a genome-scale metabolic model of Parabacteroides goldsteinii (metagenomic species pangenome msp_0028): 4 reactions.
The model file names no subsystems; reactions are grouped by the subsystem or pathway that their identifiers have in BiGG, VMH, KEGG or MetaCyc, so a group may be only a fragment of its pathway.

- H+ + 4-Coumarate → CO2 + 4-Vinylphenol in the cytosol. phenylacrylic acid decarboxylase (EC 4.1.1.-), no gene assigned.
- H+ + Caffeate → CO2 + 3,4-Dihydroxystyrene in the cytosol. rxn02415 (EC 4.1.1.-), no gene assigned.
- H2O + beta-D-Glucosyl-2-coumarinate → D-Glucose + 2-Coumarinate in the cytosol. beta-D-Glucosyl-2-coumarinate glucohydrolase (EC 3.2.1.21), no gene assigned.
- S-Adenosyl-L-methionine + 5-Hydroxyferuloyl-CoA ⇌ S-Adenosyl-homocysteine + H+ + Sinapoyl-CoA in the cytosol. S-adenosyl-L-methionine:caffeoyl-CoA 3-O-methyltransferase (EC 2.1.1.104), no gene assigned.

Subsystem: Phenylpropanoid biosynthesis